143387.63 (emmamglass/Bacterial_Pathogens_GENRE_Database): Tropane, piperidine and pyridine alkaloid biosynthesis
Organism: Fusobacterium necrophorum subsp. funduliforme
3 reactions and 1 gene.
The model file names no subsystems; reactions are grouped by the subsystem or pathway that their identifiers have in BiGG, VMH, KEGG or MetaCyc, so a group may be only a fragment of its pathway.
Gene identifiers with a prefix, such as cby:CLM_3725, appear to be sequence matches in KEGG and can belong to other species.

1. (E)-cinnamoyl-CoA:(R)-phenyllactate CoA-transferase, EC 2.8.3.17
   (E)-Cinnamoyl-CoA + PLCT ⇌ (R)-Phenyllactyl-CoA + (E)-Cinnamate + H+  (cytosol)
   Genes: cby:CLM_3725

2. R09048
   4 Pyruvate + 3 Cadaverine ⇌ 17-Oxosparteine + 3 H2O + 4 L-Alanine + H+  (cytosol)

3. R09049
   17-Oxosparteine ⇌ Lupanine  (cytosol)